A KEGG organism pathway
Organism: Sphingopyxis sp. USTB-05 (Prokaryotes > Bacteria > Alphaproteobacteria > Sphingopyxis)
Genes are placed on KEGG's reference pathway by orthology. The organism may not use every step.
Only part of this genome's gene assignments is listed here.

[Reaction sequence 1 (genes listed for only part of it)]
1) Pyruvate => (R)-2-Methylmalate. Reaction R07399.
2) (R)-2-Methylmalate <=> 2-Methylmaleate. (R)-2-Methylmalate <=> 2-Methylmaleate + H2O (R03896, EC 4.2.1.35). Catalysed by 3-isopropylmalate/(R)-2-methylmalate dehydratase large subunit: leuC (KEC45_02595), leuC (KEC45_04935), leuC (KEC45_15705); 3-isopropylmalate/(R)-2-methylmalate dehydratase small subunit: leuD (KEC45_02600), leuD (KEC45_04940), leuD (KEC45_15710).
3) 2-Methylmaleate <=> D-erythro-3-Methylmalate. 2-Methylmaleate + H2O <=> D-erythro-3-Methylmalate (R03898, EC 4.2.1.35). Catalysed by 3-isopropylmalate/(R)-2-methylmalate dehydratase large subunit: leuC; 3-isopropylmalate/(R)-2-methylmalate dehydratase small subunit: leuD.
4) D-erythro-3-Methylmalate <=> 2-Oxobutanoate. 2-Oxobutanoate + CO2 + NADH + H+ <=> D-erythro-3-Methylmalate + NAD+ (R00994, EC 1.1.1.85). Catalysed by 3-isopropylmalate dehydrogenase: leuB (KEC45_07910).

[Further reactions]
Pyruvate => (S)-2-Acetolactate. (S)-2-Acetolactate + CO2 <=> 2 Pyruvate (R00226, EC 2.2.1.6). Catalysed by acetolactate synthase I/II/III large subunit: KEC45_03540, KEC45_03905, ilvB (KEC45_11990); acetolactate synthase I/III small subunit: ilvN (KEC45_11995).
Itaconate <=> Itaconyl-CoA. ATP + Itaconate + CoA <=> ADP + Orthophosphate + Itaconyl-CoA (R02404, EC 6.2.1.5). Catalysed by succinyl-CoA synthetase alpha subunit: sucD (KEC45_01055); succinyl-CoA synthetase beta subunit: sucC (KEC45_16070).

Name of this pathway: C5-Branched dibasic acid metabolism - Sphingopyxis sp. USTB-05
KEGG pathway spus00660
Class: Metabolism > Carbohydrate metabolism
